AGORA2 Aggregatibacter segnis ATCC 33393: Cell wall biosynthesis
Organism: Aggregatibacter segnis ATCC 33393
32 reactions and 19 genes.

1. glucosamine-1-phosphate N-acetyltransferase, EC 2.3.1.157
   Acetyl-CoA + D-Glucosamine 1-phosphate => N-Acetyl-D-glucosamine 1-phosphate + CoA + H+  (cytosol)
   Genes: glmU and glmU

2. glutamine synthetase (uaaAgld), EC 6.3.1.2
   ATP + Ammonium + Undecaprenyl-diphospho-N-acetylmuramoyl-(N-acetylglucosamine)-L-alanyl-D-glutamyl-L-lysyl-D-alanyl-D-alanine => ADP + H+ + phosphate + Undecaprenyl-diphospho-N-acetylmuramoyl-(N-acetylglucosamine)-L-alanyl-D-glutaminyl-L-lysyl-D-alanyl-D-alanine  (cytosol)
   Genes: glnA

3. Hexadecanoyl(palmitoyl)-glycerol-3-phosphate O-acyltransferase
   Glycerol 3-phosphate + fa6coa,Iso-C16:0 CoA Isohexadecanoyl-CoA <=> 1-hexadecanoyl-sn-glycerol 3-phosphate + CoA  (cytosol)
   Genes: plsB or (plsX and plsY)

4. phosphoglucosamine mutase, EC 5.4.2.10
   D-Glucosamine 1-phosphate <=> D-Glucosamine 6-phosphate  (cytosol)
   Genes: DQN58_RS02750 or glmM

5. Stearoyl-glycerol-3-phosphate O-acyltransferase
   Glycerol 3-phosphate + Stearoyl-CoA (n-C18:0CoA) => 1-octadecanoyl-sn-glycerol 3-phosphate + CoA  (cytosol)
   Genes: plsB or (plsX and plsY)

6. Tetradecanoyl-CoA(myristoyl)-glycerol-3-phosphate O-acyltransferase
   Glycerol 3-phosphate + Tetradecanoyl-CoA (n-C14:0CoA) <=> 1-tetradecanoyl-sn-glycerol 3-phosphate + CoA  (cytosol)
   Genes: plsB or (plsY and plsX)

7. DTDP-4-Dehydrorhamnose 3, 5-Epimerase, EC 5.1.3.13
   dTDP-4-dehydro-6-deoxy-alpha-D-glucose(2-) => dTDP-4-dehydro-6-deoxy-L-mannose(2-)  (cytosol)

8. myristoyl-lipoteichoic acid synthesis (n=24), linked, N-acetylglucosamine substituted, EC 2.7.8.-
   Myristoyllipoteichoic acid (n=24), linked, unsubstituted + 24 UDP-N-acetyl-alpha-D-glucosamine(2-) <=> 24 H+ + Myristoyllipoteichoic acid (n=24), linked, N-acetyl-D-glucosamine + 24 UDP  (cytosol)
   Genes: wecA

9. palmitoyl-lipoteichoic acid synthesis (n=24), linked, N-acetylglucosamine substituted, EC 2.7.8.-
   Palmitoyllipoteichoic acid (n=24), linked, unsubstituted + 24 UDP-N-acetyl-alpha-D-glucosamine(2-) <=> 24 H+ + Palmitoyllipoteichoic acid (n=24), linked, N-acetyl-D-glucosamine + 24 UDP  (cytosol)
   Genes: wecA

10. stearoyl-lipoteichoic acid synthesis (n=24), linked, N-acetylglucosamine substituted, EC 2.7.8.-
   Stearoyllipoteichoic acid (n=24), linked, unsubstituted + 24 UDP-N-acetyl-alpha-D-glucosamine(2-) <=> 24 H+ + Stearoyllipoteichoic acid (n=24), linked, N-acetyl-D-glucosamine + 24 UDP  (cytosol)
   Genes: wecA

11. anteisopentadecanoyl-lipoteichoic acid synthesis (n=24), linked, N-acetylglucosamine substituted, EC 2.7.8.-
   Anteisopentadecanoyllipoteichoic acid (n=24), linked, unsubstituted + 24 UDP-N-acetyl-alpha-D-glucosamine(2-) <=> Anteisopentadecanoyllipoteichoic acid (n=24), linked, N-acetyl-D-glucosamine + 24 H+ + 24 UDP  (cytosol)
   Genes: wecA

12. anteisoheptadecanoyl-lipoteichoic acid synthesis (n=24), linked, N-acetylglucosamine substituted, EC 2.7.8.-
   Anteisoheptadecanoyllipoteichoic acid (n=24), linked, unsubstituted + 24 UDP-N-acetyl-alpha-D-glucosamine(2-) <=> Anteisoheptadecanoyllipoteichoic acid (n=24), linked, N-acetyl-D-glucosamine + 24 H+ + 24 UDP  (cytosol)
   Genes: wecA

13. isotetradecanoyl-lipoteichoic acid synthesis (n=24), linked, N-acetylglucosamine substituted, EC 2.7.8.-
   Isotetradecanoyllipoteichoic acid (n=24), linked, unsubstituted + 24 UDP-N-acetyl-alpha-D-glucosamine(2-) <=> 24 H+ + Isotetradecanoyllipoteichoic acid (n=24), linked, N-acetyl-D-glucosamine + 24 UDP  (cytosol)
   Genes: wecA

14. isopentadecanoyl-lipoteichoic acid synthesis (n=24), linked, N-acetylglucosamine substituted, EC 2.7.8.-
   Isopentadecanoyllipoteichoic acid (n=24), linked, unsubstituted + 24 UDP-N-acetyl-alpha-D-glucosamine(2-) <=> 24 H+ + Isopentadecanoyllipoteichoic acid (n=24), linked, N-acetyl-D-glucosamine + 24 UDP  (cytosol)
   Genes: wecA

15. isohexadecanoyl-lipoteichoic acid synthesis (n=24), linked, N-acetylglucosamine substituted, EC 2.7.8.-
   Isohexadecanoyllipoteichoic acid (n=24), linked, unsubstituted + 24 UDP-N-acetyl-alpha-D-glucosamine(2-) <=> 24 H+ + Isohexadecanoyllipoteichoic acid (n=24), linked, N-acetyl-D-glucosamine + 24 UDP  (cytosol)
   Genes: wecA

16. isoheptadecanoyl-lipoteichoic acid synthesis (n=24), linked, N-acetylglucosamine substituted, EC 2.7.8.-
   Isoheptadecanoyllipoteichoic acid (n=24), linked, unsubstituted + 24 UDP-N-acetyl-alpha-D-glucosamine(2-) <=> 24 H+ + Isoheptadecanoyllipoteichoic acid (n=24), linked, N-acetyl-D-glucosamine + 24 UDP  (cytosol)
   Genes: wecA

17. UDP-N-acetylenolpyruvoylglucosamine reductase, EC 1.1.1.158
   H+ + NADPH + UDP-N-acetyl-3-O-(1-carboxyvinyl)-D-glucosamine => NADP+ + UDP-N-acetylmuramate  (cytosol)
   Genes: murB

18. UDP-N-acetylmuramoyl-L-alanine synthetase, EC 6.3.2.8
   L-alanine + ATP + UDP-N-acetylmuramate => ADP + H+ + phosphate + UDP-N-acetylmuramoyl-L-alanine  (cytosol)
   Genes: murC

19. UDP-N-acetylmuramoyl-L-alanyl-D-glutamate synthetase, EC 6.3.2.9
   ATP + D-Glutamate + UDP-N-acetylmuramoyl-L-alanine => ADP + H+ + phosphate + UDP-N-acetylmuramoyl-L-alanyl-D-glutamate  (cytosol)
   Genes: murD

20. UDP-N-acetylmuramoyl-L-alanyl-D-glutamyl-meso-2,6-diaminopimelate synthetase, EC 6.3.2.13
   meso-2,6-Diaminoheptanedioate + ATP + UDP-N-acetylmuramoyl-L-alanyl-D-glutamate => ADP + H+ + phosphate + UDP-N-acetylmuramoyl-L-alanyl-D-gamma-glutamyl-meso-2,6-diaminopimelate  (cytosol)
   Genes: murE

21. UDP-N-acetylmuramoyl-L-alanyl-D-glutamyl-meso-2,6-diaminopimeloyl-D-alanyl-D-alanine synthetase, EC 6.3.2.15
   D-Alanyl-D-alanine + ATP + UDP-N-acetylmuramoyl-L-alanyl-D-gamma-glutamyl-meso-2,6-diaminopimelate => ADP + H+ + phosphate + UDP-N-acetylmuramoyl-L-alanyl-D-glutamyl-meso-2,6-diaminopimeloyl-D-alanyl-D-alanine  (cytosol)

22. phospho-N-acetylmuramoyl-pentapeptide-transferase (meso-2,6-diaminopimelate), EC 2.7.8.13
   Undecaprenyl phosphate + UDP-N-acetylmuramoyl-L-alanyl-D-glutamyl-meso-2,6-diaminopimeloyl-D-alanyl-D-alanine => Undecaprenyl-diphospho-N-acetylmuramoyl-L-alanyl-D-glutamyl-meso-2,6-diaminopimeloyl-D-alanyl-D-alanine + UMP  (cytosol)
   Genes: mraY

23. UDP-N-acetylglucosamine-N-acetylmuramyl-(pentapeptide)pyrophosphoryl-undecaprenol N-acetylglucosamine transferase, EC 2.4.1.227
   UDP-N-acetyl-alpha-D-glucosamine(2-) + Undecaprenyl-diphospho-N-acetylmuramoyl-L-alanyl-D-glutamyl-meso-2,6-diaminopimeloyl-D-alanyl-D-alanine => H+ + Undecaprenyl-diphospho-N-acetylmuramoyl-(N-acetylglucosamine)-L-ala-D-glu-meso-2,6-diaminopimeloyl-D-ala-D-ala + UDP  (cytosol)
   Genes: murG

24. glutamine synthetase (uaagmda), EC 6.3.1.2
   ATP + Ammonium + Undecaprenyl-diphospho-N-acetylmuramoyl-(N-acetylglucosamine)-L-ala-D-glu-meso-2,6-diaminopimeloyl-D-ala-D-ala => ADP + H+ + phosphate + Undecaprenyl-diphospho-N-acetylmuramoyl-(N-acetylglucosamine)-L-alanyl-D-glutaminyl-meso-2,6-diaminopimeloyl-D-alanyl-D-alanine  (cytosol)
   Genes: glnA

25. Peptidoglycan subunit synthesis
   Peptidoglycan polymer (n-1 subunits) + H+ + Undecaprenyl-diphospho-N-acetylmuramoyl-(N-acetylglucosamine)-L-ala-D-glu-meso-2,6-diaminopimeloyl-D-ala-D-ala => Peptidoglycan polymer (n subunits) + CO2 + Undecaprenyl diphosphate  (cytosol)
   Genes: mrcB or pbpC or DQN58_RS03565

26. undecaprenyl-diphosphatase, EC 3.6.1.27
   H2O + Undecaprenyl diphosphate => H+ + phosphate + Undecaprenyl phosphate  (cytosol)

27. UDP-N-acetylglucosamine:undecaprenylphosphate N-acetylglucosamine -1-phosphate transferase, EC 2.7.8.33
   UDP-N-acetyl-alpha-D-glucosamine(2-) + Undecaprenyl phosphate => UMP + Undecaprenyl diphospho N-acetyl-glucosamine  (cytosol)
   Genes: wecA

28. phospho-N-acetylmuramoyl-pentapeptide-transferase (gamma-glutamate), EC 2.7.8.13
   UDP-N-acetylmuramoyl-L-alanyl-gamma-D-glutamyl-L-lysyl-D-alanyl-D-alanine + Undecaprenyl phosphate => Undecaprenyl-diphospho-N-acetylmuramoyl-L-alanyl-gamma-D-glutamyl-L-lysyl-D-alanyl-D-alanine + UMP  (cytosol)
   Genes: mraY

29. UDP-N-acetylglucosamine-N-acetylmuramyl-(pentapeptide)pyrophosphoryl-undecaprenol N-acetylglucosamine transferase, EC 2.4.1.227
   Undecaprenyl-diphospho-N-acetylmuramoyl-L-alanyl-gamma-D-glutamyl-L-lysyl-D-alanyl-D-alanine + UDP-N-acetyl-alpha-D-glucosamine(2-) => H+ + Undecaprenyl-diphospho-N-acetylmuramoyl-(N-acetylglucosamine)-L-alanyl-gamma-D-glutamyl-L-lysyl-D-alanyl-D-alanine + UDP  (cytosol)
   Genes: murG

30. glutamine synthetase (uaaGgla), EC 6.3.1.2
   ATP + Ammonium + Undecaprenyl-diphospho-N-acetylmuramoyl-(N-acetylglucosamine)-L-alanyl-gamma-D-glutamyl-L-lysyl-D-alanyl-D-alanine => ADP + H+ + phosphate + Undecaprenyl-diphospho-N-acetylmuramoyl-(N-acetylglucosamine)-L-alanyl-D-isoglutaminyl-L-lysyl-D-alanyl-D-alanine  (cytosol)
   Genes: glnA

31. Undecaprenyl diphosphate synthase, EC 2.5.1.31
   Farnesyl diphosphate + 8 Isopentenyl diphosphate => 8 Diphosphate + Undecaprenyl diphosphate  (cytosol)
   Genes: uppS

32. URFGTT, EC 2.1.1.-
   2-Octaprenyl-6-methoxy-1,4-benzoquinone + S-Adenosyl-L-methionine => 2-Octaprenyl-3-methyl-6-methoxy-1,4-benzoquinone + S-Adenosyl-L-homocysteine + H+  (cytosol)
   Genes: DQN58_RS03805

Genes: wecA, glmU, glnA, plsB, plsX, plsY, mraY, mrcB, pbpC, DQN58_RS03565, DQN58_RS02750, glmM, murE, murG, murD, murC, murB, uppS, DQN58_RS03805